Transport, extracellular in Lactobacillus paracasei subsp paracasei Lpp49 (part 1 of 2)
Subsystem of AGORA2 Lactobacillus paracasei subsp paracasei Lpp49, a genome-scale metabolic model of Lactobacillus paracasei subsp paracasei Lpp49, version 2.01. It holds 172 reactions and 174 genes.
Reactions are grouped by the subsystem they have in other AGORA2 strains.

1. 4-aminobenzoic acid transport via proton symport (4ABZt2)
   4-Aminobenzoate [extracellular] + proton [extracellular] => 4-Aminobenzoate [cytoplasm] + proton [cytoplasm]

2. Transport of 4-Aminobutyrate  via Proton Symport, Reversible (ABUTt2r)
   4-Aminobutanoate [extracellular] + proton [extracellular] <=> 4-Aminobutanoate [cytoplasm] + proton [cytoplasm]

3. Acetaldehyde Reversible Transport (ACALDt)
   Acetaldehyde [extracellular] <=> Acetaldehyde [cytoplasm]

4. N-Acetyl-D-glucosamine transport via PEP:Pyr PTS (ACGApts), EC 2.7.1.69
   N-acetyl-D-glucosamine [extracellular] + Phosphoenolpyruvate [cytoplasm] => N-acetyl-D-glucosamine 6-phosphate(2-) [cytoplasm] + Pyruvate [cytoplasm]
   Genes: unknown genes and LPP49_RS11230 and unknown gene

5. acetate transporter (ACtr)
   Acetate [extracellular] <=> Acetate [cytoplasm]

6. Adenosylcobalamin transport via ABC system (ADOCBLabc)
   Adenosylcobalamin [extracellular] + ATP [cytoplasm] + Water [cytoplasm] => Adenosylcobalamin [cytoplasm] + ADP [cytoplasm] + proton [cytoplasm] + hydrogenphosphate [cytoplasm]
   Genes: 1256213.3.883_58.peg

7. L-alanyl-L-aspartate transport via ABC system (ALAASPabc)
   L-alanyl-L-aspartate [extracellular] + ATP [cytoplasm] + Water [cytoplasm] => ADP [cytoplasm] + L-alanyl-L-aspartate [cytoplasm] + proton [cytoplasm] + hydrogenphosphate [cytoplasm]
   Genes: LPP49_RS09195 or LPP49_RS02325 or LPP49_RS02685 or LPP49_RS02670 or LPP49_RS09205 or LPP49_RS02335 or LPP49_RS02330 or LPP49_RS02680 or LPP49_RS09190 or LPP49_RS07005 or LPP49_RS13935 or LPP49_RS03980 or LPP49_RS08460 or LPP49_RS02660 or LPP49_RS02345 or LPP49_RS09210

8. L-alanyl-L-glutamine transport via ABC system (ALAGLNabc)
   L-alanyl-L-glutamine [extracellular] + ATP [cytoplasm] + Water [cytoplasm] => ADP [cytoplasm] + L-alanyl-L-glutamine [cytoplasm] + proton [cytoplasm] + hydrogenphosphate [cytoplasm]
   Genes: LPP49_RS02685 or LPP49_RS09195 or LPP49_RS02325 or LPP49_RS09205 or LPP49_RS02335 or LPP49_RS02670 or LPP49_RS02330 or LPP49_RS09190 or LPP49_RS02680 or LPP49_RS03980 or LPP49_RS13935 or LPP49_RS07005 or LPP49_RS02345 or LPP49_RS09210 or LPP49_RS02660 or LPP49_RS08460

9. L-alanyl-L-glutamate transport via ABC system (ALAGLUabc)
   L-alanyl-L-glutamate [extracellular] + ATP [cytoplasm] + Water [cytoplasm] => ADP [cytoplasm] + L-alanyl-L-glutamate [cytoplasm] + proton [cytoplasm] + hydrogenphosphate [cytoplasm]
   Genes: LPP49_RS02685 or LPP49_RS02325 or LPP49_RS09195 or LPP49_RS02670 or LPP49_RS02335 or LPP49_RS09205 or LPP49_RS02680 or LPP49_RS09190 or LPP49_RS02330 or LPP49_RS08460 or LPP49_RS02660 or LPP49_RS02345 or LPP49_RS09210 or LPP49_RS13935 or LPP49_RS07005 or LPP49_RS03980

10. L-alanylglycine transport via ABC system (ALAGLYabc)
   L-alanylglycine [extracellular] + ATP [cytoplasm] + Water [cytoplasm] => ADP [cytoplasm] + L-alanylglycine [cytoplasm] + proton [cytoplasm] + hydrogenphosphate [cytoplasm]
   Genes: LPP49_RS02685 or LPP49_RS02325 or LPP49_RS09195 or LPP49_RS02670 or LPP49_RS02335 or LPP49_RS09205 or LPP49_RS02330 or LPP49_RS09190 or LPP49_RS02680 or LPP49_RS13935 or LPP49_RS07005 or LPP49_RS03980 or LPP49_RS08460 or LPP49_RS02660 or LPP49_RS09210 or LPP49_RS02345

11. L-alanyl-L-histidine transport via ABC system (ALAHISabc)
   L-alanyl-L-histidine [extracellular] + ATP [cytoplasm] + Water [cytoplasm] => ADP [cytoplasm] + L-alanyl-L-histidine [cytoplasm] + proton [cytoplasm] + hydrogenphosphate [cytoplasm]
   Genes: LPP49_RS02325 or LPP49_RS09195 or LPP49_RS02685 or LPP49_RS02335 or LPP49_RS09205 or LPP49_RS02670 or LPP49_RS09190 or LPP49_RS02680 or LPP49_RS02330 or LPP49_RS09210 or LPP49_RS02345 or LPP49_RS08460 or LPP49_RS02660 or LPP49_RS03980 or LPP49_RS13935 or LPP49_RS07005

12. L-alanyl-L-leucine transport via ABC system (ALALEUabc)
   L-alanyl-L-leucine [extracellular] + ATP [cytoplasm] + Water [cytoplasm] => ADP [cytoplasm] + L-alanyl-L-leucine [cytoplasm] + proton [cytoplasm] + hydrogenphosphate [cytoplasm]
   Genes: LPP49_RS02325 or LPP49_RS09195 or LPP49_RS02685 or LPP49_RS02335 or LPP49_RS09205 or LPP49_RS02670 or LPP49_RS09190 or LPP49_RS02680 or LPP49_RS02330 or LPP49_RS03980 or LPP49_RS07005 or LPP49_RS13935 or LPP49_RS09210 or LPP49_RS02345 or LPP49_RS02660 or LPP49_RS08460

13. Transport of Alanine via Pat4 (ALAPAT4te)
   L-alanine [extracellular] <=> L-alanine [cytoplasm]
   Genes: 1256213.3.2425.peg

14. L-alanyl-L-threonine transport via ABC system (ALATHRabc)
   L-alanyl-L-threonine [extracellular] + ATP [cytoplasm] + Water [cytoplasm] => ADP [cytoplasm] + L-alanyl-L-threonine [cytoplasm] + proton [cytoplasm] + hydrogenphosphate [cytoplasm]
   Genes: LPP49_RS09195 or LPP49_RS02325 or LPP49_RS02685 or LPP49_RS09205 or LPP49_RS02335 or LPP49_RS02670 or LPP49_RS09190 or LPP49_RS02680 or LPP49_RS02330 or LPP49_RS08460 or LPP49_RS02660 or LPP49_RS02345 or LPP49_RS09210 or LPP49_RS13935 or LPP49_RS07005 or LPP49_RS03980

15. L-alanine transport in via proton symport (ALAt2)
   L-alanine [extracellular] + proton [extracellular] => L-alanine [cytoplasm] + proton [cytoplasm]

16. arbutin transport via PEP:Pyr PTS (ARBTpts)
   Arbutin [extracellular] + Phosphoenolpyruvate [cytoplasm] => Arbutin 6-phosphate [cytoplasm] + Pyruvate [cytoplasm]
   Genes: (LPP49_RS11965 or LPP49_RS05005) and unknown gene and (LPP49_RS11965 or LPP49_RS05005) and LPP49_RS11230 and (LPP49_RS11965 or LPP49_RS05005)

17. L-arabinose transport via ABC system (ARBabc), EC 3.6.3.17
   L-arabinose [extracellular] + ATP [cytoplasm] + Water [cytoplasm] => ADP [cytoplasm] + L-arabinose [cytoplasm] + proton [cytoplasm] + hydrogenphosphate [cytoplasm]
   Genes: LPP49_RS12870 or LPP49_RS12925

18. L-arginine transport via ABC system (ARGabc), EC 3.6.3.21
   L-arginine [extracellular] + ATP [cytoplasm] + Water [cytoplasm] => ADP [cytoplasm] + L-arginine [cytoplasm] + proton [cytoplasm] + hydrogenphosphate [cytoplasm]
   Genes: 1256213.3.1160_30.peg or 1256213.3.1725_30.peg

19. arsenobetaine transport in via ABC system (ARSENBabc)
   Arsenobetaine [extracellular] + ATP [cytoplasm] + Water [cytoplasm] => ADP [cytoplasm] + Arsenobetaine [cytoplasm] + proton [cytoplasm] + hydrogenphosphate [cytoplasm]
   Genes: LPP49_RS12150 and unknown gene and LPP49_RS12145

20. L-asparagine reversible transport via proton symport (ASNt2r)
   L-asparagine [extracellular] + proton [extracellular] <=> L-asparagine [cytoplasm] + proton [cytoplasm]

21. L-aspartate reversible transport via proton symport (ASPt2r)
   L-aspartate [extracellular] + proton [extracellular] <=> L-aspartate [cytoplasm] + proton [cytoplasm]

22. Biotin transport via ABC system (BTNabc)
   ATP [cytoplasm] + Biotin [extracellular] + Water [cytoplasm] => ADP [cytoplasm] + Biotin [cytoplasm] + proton [cytoplasm] + hydrogenphosphate [cytoplasm]

23. butanesulfonate transport via ABC system (BUTSO3abc)
   ATP [cytoplasm] + butanesulfonate [extracellular] + Water [cytoplasm] => ADP [cytoplasm] + butanesulfonate [cytoplasm] + proton [cytoplasm] + hydrogenphosphate [cytoplasm]
   Genes: LPP49_RS06480 and unknown gene and LPP49_RS06475

24. Calcium transport via proton antiport, irreversible (CAt4i)
   calcium(2+) [extracellular] + proton [cytoplasm] => calcium(2+) [cytoplasm] + proton [extracellular]

25. cadmium transport out via ABC system (CD2abc1), EC 3.6.3.3, 3.6.3.46
   ATP [cytoplasm] + Cadmium [cytoplasm] + Water [cytoplasm] => ADP [cytoplasm] + Cadmium [extracellular] + proton [cytoplasm] + hydrogenphosphate [cytoplasm]
   Genes: LPP49_RS13675 or LPP49_RS0114330 or LPP49_RS08450 or LPP49_RS11305 or LPP49_RS01220 or LPP49_RS13450

26. cadmium transport out via antiport, reversible (CD2t6r)
   Cadmium [cytoplasm] + proton [extracellular] + potassium [extracellular] <=> Cadmium [extracellular] + proton [cytoplasm] + potassium [cytoplasm]
   Genes: LPP49_RS02195

27. potassium transport via uniport reversible (facilitated diffusion) (Kt1r)
   potassium [extracellular] <=> potassium [cytoplasm]

28. Zinc transport out via antiport (ZN2t4)
   proton [extracellular] + potassium [extracellular] + Zinc [cytoplasm] <=> proton [cytoplasm] + potassium [cytoplasm] + Zinc [extracellular]
   Genes: LPP49_RS02195

29. zinc transport via ABC system (ZNabc), EC 3.6.3.5
   ATP [cytoplasm] + Water [cytoplasm] + Zinc [extracellular] => ADP [cytoplasm] + proton [cytoplasm] + hydrogenphosphate [cytoplasm] + Zinc [cytoplasm]
   Genes: (LPP49_RS05580 or LPP49_RS08040) and (LPP49_RS07090 or LPP49_RS00865) and LPP49_RS08045

30. cellobiose transport via PEPPyr PTS (CELBpts)
   cellobiose [extracellular] + Phosphoenolpyruvate [cytoplasm] => 6-Phospho-beta-D-glucosyl-(1,4)-D-glucose [cytoplasm] + Pyruvate [cytoplasm]
   Genes: ((LPP49_RS03540 or LPP49_RS08355 or LPP49_RS01645 or LPP49_RS06015 or LPP49_RS11130 or LPP49_RS10740) and (LPP49_RS11140 or LPP49_RS06975 or LPP49_RS05985 or LPP49_RS08370 or LPP49_RS10745)) or LPP49_RS06980 or LPP49_RS08360 or LPP49_RS11695 or LPP49_RS11125 or LPP49_RS06010 or LPP49_RS10750

31. L-cysteinylglycine transport via ABC system (CGLYabc)
   ATP [cytoplasm] + L-cysteinylglycine [extracellular] + Water [cytoplasm] => ADP [cytoplasm] + L-cysteinylglycine [cytoplasm] + proton [cytoplasm] + hydrogenphosphate [cytoplasm]
   Genes: LPP49_RS09195 or LPP49_RS02325 or LPP49_RS02685 or LPP49_RS02670 or LPP49_RS09205 or LPP49_RS02335 or LPP49_RS02330 or LPP49_RS02680 or LPP49_RS09190 or LPP49_RS09210 or LPP49_RS02345 or LPP49_RS02660 or LPP49_RS08460 or LPP49_RS03980 or LPP49_RS13935 or LPP49_RS07005

32. choline transport via ABC system (CHLabc)
   ATP [cytoplasm] + Choline [extracellular] + Water [cytoplasm] => ADP [cytoplasm] + Choline [cytoplasm] + proton [cytoplasm] + hydrogenphosphate [cytoplasm]
   Genes: LPP49_RS13420 and LPP49_RS13425 and LPP49_RS13430 and LPP49_RS13415

33. Choline ABC transport (CHOLabc)
   ATP [cytoplasm] + Choline sulfate [extracellular] + Water [cytoplasm] => ADP [cytoplasm] + Choline sulfate [cytoplasm] + proton [cytoplasm] + hydrogenphosphate [cytoplasm]
   Genes: LPP49_RS13420 and LPP49_RS13425 and LPP49_RS13430 and LPP49_RS13415

34. citrate transport in via proton symport (CITt2)
   Citrate [extracellular] + proton [extracellular] => Citrate [cytoplasm] + proton [cytoplasm]
   Genes: WP_003566195.1

35. CO2 Transporter via Diffusion (CO2t)
   Carbon dioxide [extracellular] <=> Carbon dioxide [cytoplasm]

36. cobalt transport in/out via permease (no H+) (COBALTt5)
   Co2+ [cytoplasm] <=> Co2+ [extracellular]
   Genes: LPP49_RS10045 or LPP49_RS13280 or LPP49_RS12525

37. L-carnitine transport via ABC system (CRNabc)
   ATP [cytoplasm] + L-Carnitine [extracellular] + Water [cytoplasm] => ADP [cytoplasm] + L-Carnitine [cytoplasm] + proton [cytoplasm] + hydrogenphosphate [cytoplasm]
   Genes: LPP49_RS13420 and LPP49_RS13430 and LPP49_RS13425 and LPP49_RS13415

38. Crotono-betaine ABC transport (CTBTabc)
   ATP [cytoplasm] + crotonobetaine [extracellular] + Water [cytoplasm] => ADP [cytoplasm] + crotonobetaine [cytoplasm] + proton [cytoplasm] + hydrogenphosphate [cytoplasm]
   Genes: LPP49_RS12150 and unknown gene and LPP49_RS12145

39. L-cysteine reversible transport via proton symport (CYSt2r)
   L-cysteine [extracellular] + proton [extracellular] <=> L-cysteine [cytoplasm] + proton [cytoplasm]

40. D-Alanine Transport via Proton Symport (DALAt2r)
   D-alanine [extracellular] + proton [extracellular] <=> D-alanine [cytoplasm] + proton [cytoplasm]
   Genes: LPP49_RS13120 or (unknown gene and LPP49_RS13120)

41. Dextrin uptake via ABC transporter (DEXTRINabc)
   ATP [cytoplasm] + Dextrin [extracellular] + Water [cytoplasm] => ADP [cytoplasm] + Dextrin [cytoplasm] + proton [cytoplasm] + hydrogenphosphate [cytoplasm]

42. Gemcitabine (2,2-difluorodeoxycytidine) Purine nucleoside ABC transporter (DFDCYTDabc)
   ATP [cytoplasm] + Gemcitabine [extracellular] + Water [cytoplasm] => ADP [cytoplasm] + Gemcitabine [cytoplasm] + proton [cytoplasm] + hydrogenphosphate [cytoplasm]

43. 2,2-Difluorodeoxyuridine export (DFDURIte)
   2,2-Difluorodeoxyuridine [cytoplasm] => 2,2-Difluorodeoxyuridine [extracellular]

44. Deoxyribose transport via ABC system (DRIBabc)
   ATP [cytoplasm] + 2-deoxy-D-ribose [extracellular] + Water [cytoplasm] => ADP [cytoplasm] + 2-deoxy-D-ribose [cytoplasm] + proton [cytoplasm] + hydrogenphosphate [cytoplasm]
   Genes: LPP49_RS07070 and LPP49_RS02905 and LPP49_RS07075 and LPP49_RS02910

45. d_Serine transport via proton symport (DSERt2r)
   proton [extracellular] + D-serine [extracellular] <=> proton [cytoplasm] + D-serine [cytoplasm]
   Genes: LPP49_RS13120

46. D-Lactate Transport via Proton Symport (D_LACt2)
   proton [extracellular] + D-lactate [extracellular] <=> proton [cytoplasm] + D-lactate [cytoplasm]

47. ethanesulfonate transport via ABC system (ETHSO3abc)
   ATP [cytoplasm] + ethanesulfonate [extracellular] + Water [cytoplasm] => ADP [cytoplasm] + ethanesulfonate [cytoplasm] + proton [cytoplasm] + hydrogenphosphate [cytoplasm]
   Genes: LPP49_RS06480 and unknown gene and LPP49_RS06475

48. ethanol reversible transport via proton symport (ETOHt2r)
   Ethanol [extracellular] + proton [extracellular] <=> Ethanol [cytoplasm] + proton [cytoplasm]

49. iron (II) transport via ABC system (FE2abc)
   ATP [cytoplasm] + Fe2+ [extracellular] + Water [cytoplasm] => ADP [cytoplasm] + Fe2+ [cytoplasm] + proton [cytoplasm] + hydrogenphosphate [cytoplasm]
   Genes: LPP49_RS01825 or WP_016382870.1

50. iron (III) transport via ABC system (FE3abc), EC 3.6.3.30
   ATP [cytoplasm] + Fe3+ [extracellular] + Water [cytoplasm] => ADP [cytoplasm] + Fe3+ [cytoplasm] + proton [cytoplasm] + hydrogenphosphate [cytoplasm]

51. formate transport via diffusion (FORt)
   Formate [extracellular] <=> Formate [cytoplasm]

52. D-fructose transport via PEP:Pyr PTS (FRUpts)
   D-Fructose [extracellular] + Phosphoenolpyruvate [cytoplasm] => D-Fructose 1-phosphate [cytoplasm] + Pyruvate [cytoplasm]
   Genes: unknown gene and (LPP49_RS08750 or LPP49_RS08725 or LPP49_RS05775) and (LPP49_RS05775 or LPP49_RS08725) and (LPP49_RS05775 or LPP49_RS08725 or LPP49_RS08750) and LPP49_RS11230

53. Galactitol transport via PEP:Pyr PTS (GALTpts)
   galactitol [extracellular] + Phosphoenolpyruvate [cytoplasm] => Galactitol 1-phosphate [cytoplasm] + Pyruvate [cytoplasm]
   Genes: LPP49_RS11230 and LPP49_RS05965 and unknown genes and LPP49_RS05955

54. Galactose Transport (Uniport) (GALt1r)
   D-Galactose [extracellular] <=> D-Galactose [cytoplasm]

55. D-glucosamine transport via PEP:Pyr PTS (GAMpts)
   D-Glucosamine [extracellular] + Phosphoenolpyruvate [cytoplasm] => D-Glucosamine 6-phosphate [cytoplasm] + Pyruvate [cytoplasm]
   Genes: unknown gene and LPP49_RS11230

56. gbbtn[c] ABC transport (GBBTNabc)
   ATP [cytoplasm] + gamma-butyrobetaine [extracellular] + Water [cytoplasm] => ADP [cytoplasm] + gamma-butyrobetaine [cytoplasm] + proton [cytoplasm] + hydrogenphosphate [cytoplasm]
   Genes: LPP49_RS12150 and LPP49_RS12145 and unknown gene

57. D-gluconate transport via proton symport, reversible (GLCNt2r)
   D-gluconate [extracellular] + proton [extracellular] <=> D-gluconate [cytoplasm] + proton [cytoplasm]
   Genes: LPP49_RS07985

58. D-glucose transport via ABC system (GLCabc), EC 3.6.3.17
   ATP [cytoplasm] + D-glucose [extracellular] + Water [cytoplasm] => ADP [cytoplasm] + D-glucose [cytoplasm] + proton [cytoplasm] + hydrogenphosphate [cytoplasm]
   Genes: LPP49_RS12870 or LPP49_RS12925

59. D-glucose transport via PEP:Pyr PTS (GLCpts)
   D-glucose [extracellular] + Phosphoenolpyruvate [cytoplasm] => D-Glucose 6-phosphate [cytoplasm] + Pyruvate [cytoplasm]
   Genes: (unknown gene and LPP49_RS11230 and unknown genes or (LPP49_RS03750 and LPP49_RS03750)

60. L-glutamine transport via ABC system (GLNabc), EC 3.6.3.21
   ATP [cytoplasm] + L-glutamine [extracellular] + Water [cytoplasm] => ADP [cytoplasm] + L-glutamine [cytoplasm] + proton [cytoplasm] + hydrogenphosphate [cytoplasm]
   Genes: 1256213.3.1200_24.peg or 1256213.3.1939_25.peg

61. L-glutamate transport via proton symport, reversible (GLUt2r)
   L-glutamate [extracellular] + proton [extracellular] <=> L-glutamate [cytoplasm] + proton [cytoplasm]

62. Glycyl-L-asparagine transport via ABC system (GLYASNabc)
   ATP [cytoplasm] + Glycyl-L-asparagine [extracellular] + Water [cytoplasm] => ADP [cytoplasm] + Glycyl-L-asparagine [cytoplasm] + proton [cytoplasm] + hydrogenphosphate [cytoplasm]
   Genes: LPP49_RS09195 or LPP49_RS02325 or LPP49_RS02685 or LPP49_RS09205 or LPP49_RS02335 or LPP49_RS02670 or LPP49_RS09190 or LPP49_RS02680 or LPP49_RS02330 or LPP49_RS03980 or LPP49_RS07005 or LPP49_RS13935 or LPP49_RS09210 or LPP49_RS02345 or LPP49_RS08460 or LPP49_RS02660

63. Glycyl-L-aspartate transport via ABC system (GLYASPabc)
   ATP [cytoplasm] + Glycyl-L-aspartate [extracellular] + Water [cytoplasm] => ADP [cytoplasm] + Glycyl-L-aspartate [cytoplasm] + proton [cytoplasm] + hydrogenphosphate [cytoplasm]
   Genes: LPP49_RS09195 or LPP49_RS02325 or LPP49_RS02685 or LPP49_RS02670 or LPP49_RS02335 or LPP49_RS09205 or LPP49_RS09190 or LPP49_RS02680 or LPP49_RS02330 or LPP49_RS08460 or LPP49_RS02660 or LPP49_RS09210 or LPP49_RS02345 or LPP49_RS13935 or LPP49_RS07005 or LPP49_RS03980

64. Glycine betaine transport via ABC system (GLYBabc)
   ATP [cytoplasm] + glycine betaine [extracellular] + Water [cytoplasm] => ADP [cytoplasm] + glycine betaine [cytoplasm] + proton [cytoplasm] + hydrogenphosphate [cytoplasm]
   Genes: (LPP49_RS12150 and unknown gene and LPP49_RS12145) or LPP49_RS00190 or LPP49_RS12145

65. sn-Glycerol 3-phosphate transport via ABC system (GLYC3Pabc), EC 3.6.3.20
   ATP [cytoplasm] + Glycerol 3-phosphate [extracellular] + Water [cytoplasm] => ADP [cytoplasm] + Glycerol 3-phosphate [cytoplasm] + proton [cytoplasm] + hydrogenphosphate [cytoplasm]
   Genes: LPP49_RS07450 or LPP49_RS07465 or LPP49_RS12910 or LPP49_RS08265 or LPP49_RS06900 or LPP49_RS07460 or LPP49_RS07455

66. Gly-Cys ABC transporter (GLYCYSabc)
   ATP [cytoplasm] + Gly-Cys [extracellular] + Water [cytoplasm] => ADP [cytoplasm] + Gly-Cys [cytoplasm] + proton [cytoplasm] + hydrogenphosphate [cytoplasm]
   Genes: LPP49_RS09195 or LPP49_RS02325 or LPP49_RS02685 or LPP49_RS02670 or LPP49_RS02335 or LPP49_RS09205 or LPP49_RS02330 or LPP49_RS09190 or LPP49_RS02680 or LPP49_RS09210 or LPP49_RS02345 or LPP49_RS02660 or LPP49_RS08460 or LPP49_RS03980 or LPP49_RS07005 or LPP49_RS13935

67. Glycerol Transport via Channel (GLYCt)
   Glycerol [cytoplasm] <=> Glycerol [extracellular]
   Genes: LPP49_RS10340 or LPP49_RS05510

68. Glycyl-L-glutamine transport via ABC system (GLYGLNabc)
   ATP [cytoplasm] + Glycyl-L-glutamine [extracellular] + Water [cytoplasm] => ADP [cytoplasm] + Glycyl-L-glutamine [cytoplasm] + proton [cytoplasm] + hydrogenphosphate [cytoplasm]
   Genes: LPP49_RS09195 or LPP49_RS02325 or LPP49_RS02685 or LPP49_RS09205 or LPP49_RS02335 or LPP49_RS02670 or LPP49_RS02330 or LPP49_RS02680 or LPP49_RS09190 or LPP49_RS02660 or LPP49_RS08460 or LPP49_RS02345 or LPP49_RS09210 or LPP49_RS13935 or LPP49_RS07005 or LPP49_RS03980

69. Glycyl-L-glutamate transport via ABC system (GLYGLUabc)
   ATP [cytoplasm] + Glycyl-L-glutamate [extracellular] + Water [cytoplasm] => ADP [cytoplasm] + Glycyl-L-glutamate [cytoplasm] + proton [cytoplasm] + hydrogenphosphate [cytoplasm]
   Genes: LPP49_RS02685 or LPP49_RS09195 or LPP49_RS02325 or LPP49_RS02335 or LPP49_RS09205 or LPP49_RS02670 or LPP49_RS09190 or LPP49_RS02680 or LPP49_RS02330 or LPP49_RS02345 or LPP49_RS09210 or LPP49_RS02660 or LPP49_RS08460 or LPP49_RS03980 or LPP49_RS13935 or LPP49_RS07005

70. Transport of Glycylleucine by the Apical Pept1 Amino Acid Transporters (GLYLEUPEPT1tc)
   Glycylleucine [extracellular] + proton [extracellular] => Glycylleucine [cytoplasm] + proton [cytoplasm]
   Genes: LPP49_RS02325 or LPP49_RS09195 or LPP49_RS02685 or LPP49_RS09205 or LPP49_RS02335 or LPP49_RS02670 or LPP49_RS02330 or LPP49_RS09190 or LPP49_RS02680 or LPP49_RS07005 or LPP49_RS13935 or LPP49_RS03980 or LPP49_RS02660 or LPP49_RS08460 or LPP49_RS09210 or LPP49_RS02345

71. Glycyl-L-methionine transport via ABC system (GLYMETabc)
   ATP [cytoplasm] + Glycyl-L-methionine [extracellular] + Water [cytoplasm] => ADP [cytoplasm] + Glycyl-L-methionine [cytoplasm] + proton [cytoplasm] + hydrogenphosphate [cytoplasm]
   Genes: LPP49_RS02685 or LPP49_RS09195 or LPP49_RS02325 or LPP49_RS02335 or LPP49_RS09205 or LPP49_RS02670 or LPP49_RS09190 or LPP49_RS02680 or LPP49_RS02330 or LPP49_RS08460 or LPP49_RS02660 or LPP49_RS02345 or LPP49_RS09210 or LPP49_RS13935 or LPP49_RS07005 or LPP49_RS03980

72. Glycyl-L-phenylalanine transport via ABC system (GLYPHEabc)
   ATP [cytoplasm] + Glycylphenylalanine [extracellular] + Water [cytoplasm] => ADP [cytoplasm] + Glycylphenylalanine [cytoplasm] + proton [cytoplasm] + hydrogenphosphate [cytoplasm]
   Genes: LPP49_RS02685 or LPP49_RS09195 or LPP49_RS02325 or LPP49_RS02670 or LPP49_RS09205 or LPP49_RS02335 or LPP49_RS09190 or LPP49_RS02680 or LPP49_RS02330 or LPP49_RS08460 or LPP49_RS02660 or LPP49_RS02345 or LPP49_RS09210 or LPP49_RS07005 or LPP49_RS13935 or LPP49_RS03980

73. Glycyl-L-proline transport via ABC system (GLYPROabc)
   ATP [cytoplasm] + Glycylproline [extracellular] + Water [cytoplasm] => ADP [cytoplasm] + Glycylproline [cytoplasm] + proton [cytoplasm] + hydrogenphosphate [cytoplasm]
   Genes: LPP49_RS09195 or LPP49_RS02325 or LPP49_RS02685 or LPP49_RS09205 or LPP49_RS02335 or LPP49_RS02670 or LPP49_RS02330 or LPP49_RS09190 or LPP49_RS02680 or LPP49_RS03980 or LPP49_RS13935 or LPP49_RS07005 or LPP49_RS02345 or LPP49_RS09210 or LPP49_RS08460 or LPP49_RS02660

74. Glycyl-L-tyrosine transport via ABC system (GLYTYRabc)
   ATP [cytoplasm] + Glycyl-L-tyrosine [extracellular] + Water [cytoplasm] => ADP [cytoplasm] + Glycyl-L-tyrosine [cytoplasm] + proton [cytoplasm] + hydrogenphosphate [cytoplasm]
   Genes: LPP49_RS02685 or LPP49_RS02325 or LPP49_RS09195 or LPP49_RS02670 or LPP49_RS09205 or LPP49_RS02335 or LPP49_RS02330 or LPP49_RS02680 or LPP49_RS09190 or LPP49_RS02345 or LPP49_RS09210 or LPP49_RS02660 or LPP49_RS08460 or LPP49_RS03980 or LPP49_RS07005 or LPP49_RS13935

75. Glycine Reversible Transport via Proton Symport (GLYt2r)
   Glycine [extracellular] + proton [extracellular] <=> Glycine [cytoplasm] + proton [cytoplasm]
   Genes: 1256213.3.2425_7.peg

76. H2O Transport via Diffusion (H2Ot)
   Water [extracellular] <=> Water [cytoplasm]

77. Heme transport via ABC system (HEMEti), EC 3.6.3.41
   ATP [cytoplasm] + Water [cytoplasm] + Protoheme [extracellular] => ADP [cytoplasm] + proton [cytoplasm] + Protoheme [cytoplasm] + hydrogenphosphate [cytoplasm]